Valine, leucine and isoleucine biosynthesis in an organism or community that the file does not name
Subsystem of 24_shewanella_putrefaciens_gca_900636665 (hariszaf/metabolic_toy_model), a genome-scale metabolic model of an organism or community that the file does not name. It holds 11 reactions and 11 genes.
The model file names no subsystems; reactions are grouped by the subsystem or pathway that their identifiers have in BiGG, VMH, KEGG or MetaCyc, so a group may be only a fragment of its pathway.

1. acetyl-CoA:3-methyl-2-oxobutanoate C-acetyltransferase (thioester-hydrolysing, carboxymethyl-forming), EC 2.3.3.13, 4.1.3.12
   H2O + Acetyl-CoA + 3-Methyl-2-oxobutanoate -> CoA + H+ + 2-Isopropylmalate  (cytosol)
   Genes: ENSB:CKndJz1u0Xpm82-

2. 2-Isopropylmalate hydro-lyase, EC 4.2.1.33
   2-Isopropylmalate <-> H2O + 2-Isopropylmaleate  (cytosol)
   Genes: ENSB:y2efPMICl0hojNY or (ENSB:y2efPMICl0hojNY and ENSB:FfIrk9fjgvB2COA) or ENSB:FfIrk9fjgvB2COA

3. 3-Isopropylmalate hydro-lyase, EC 4.2.1.33
   3-Isopropylmalate <-> H2O + 2-Isopropylmaleate  (cytosol)
   Genes: ENSB:y2efPMICl0hojNY or (ENSB:y2efPMICl0hojNY and ENSB:FfIrk9fjgvB2COA) or ENSB:FfIrk9fjgvB2COA

4. (R)-2,3-Dihydroxy-3-methylpentanoate:NADP+ oxidoreductase (isomerizing), EC 1.1.1.86
   NADP + 2,3-Dihydroxy-3-methylvalerate <-> NADPH + H+ + (R)-3-Hydroxy-3-methyl-2-oxopentanoate  (cytosol)
   Genes: ENSB:OB83Lmxi-je4KTC

5. 3-Isopropylmalate:NAD+ oxidoreductase, EC 1.1.1.85
   NAD + 3-Isopropylmalate <-> NADH + H+ + 2-isopropyl-3-oxosuccinate  (cytosol)
   Genes: ENSB:WQ-ZSuOtu4vXEBn

6. 2-Oxo-4-methyl-3-carboxypentanoate decarboxylation
   H+ + 2-isopropyl-3-oxosuccinate -> CO2 + 4MOP  (cytosol)

7. L-Isoleucine:NAD+ oxidoreductase(deaminating), EC 1.4.1.9
   H2O + NAD + L-Isoleucine <-> NADH + NH3 + H+ + 3MOP  (cytosol)
   Genes: ENSB:W34tAp7eqxH1oEt

8. (R)-2,3-Dihydroxy-3-methylpentanoate hydro-lyase, EC 4.2.1.9
   2,3-Dihydroxy-3-methylvalerate -> H2O + 3MOP  (cytosol)
   Genes: ENSB:tKJbTdrrhfqoYK4

9. (2R,3S)-3-methylmalate:NAD+ oxidoreductase, EC 1.1.1.85
   NADH + CO2 + 2-Oxobutyrate <-> NAD + D-erythro-3-Methylmalate  (cytosol)
   Genes: ENSB:WQ-ZSuOtu4vXEBn

10. (R)-2,3-Dihydroxy-3-methylbutanoate:NADP+ oxidoreductase (isomerizing), EC 1.1.1.86
   NADP + 2,3-Dihydroxy-isovalerate <-> NADPH + H+ + 2-Oxo-3-hydroxyisovalerate  (cytosol)
   Genes: ENSB:OB83Lmxi-je4KTC

11. pyruvate:2-oxobutanoate acetaldehydetransferase (decarboxylating), EC 2.2.1.6
   Pyruvate + H+ + 2-Oxobutyrate -> CO2 + 2-Aceto-2-hydroxybutanoate  (cytosol)
   Genes: ENSB:4DLXFVCKzXw26Hy or ENSB:9hfm13WQ-YyrP6m or ENSB:6GPfKvyh_64R1Hr or ENSB:o2ZI4W76D3CsaiP